Cardiolipin Biosynthesis CL(i-13:0/i-14:0/a-21:0/i-24:0) (SMP0057629, PW058554)

Organism: Homo sapiens
Category: Disease

Summary
Cardiolipin (CL) is an important component of the inner mitochondrial membrane where it constitutes about 20% of the total lipid composition. It is essential for the optimal function of numerous enzymes that are involved in mitochondrial energy metabolism. (Wikipedia) Cardiolipin biosynthesis occurs mainly in the mitochondria, but there also exists an alternative synthesis route for CDP-diacylglycerol that takes place in the endoplasmic reticulum. This second route may supplement this pathway. All membrane-localized enzymes are coloured dark green in the image. First, dihydroxyacetone phosphate (or glycerone phosphate) from glycolysis is used by the cytosolic enzyme glycerol-3-phosphate dehydrogenase [NAD(+)] to synthesize sn-glycerol 3-phosphate. Second, the mitochondrial outer membrane enzyme glycerol-3-phosphate acyltransferase esterifies an acyl-group to the sn-1 position of sn-glycerol 3-phosphate to form 1-acyl-sn-glycerol 3-phosphate (lysophosphatidic acid or LPA). Third, the enzyme 1-acyl-sn-glycerol-3-phosphate acyltransferase converts LPA into phosphatidic acid (PA or 1,2-diacyl-sn-glycerol 3-phosphate) by esterifying an acyl-group to the sn-2 position of the glycerol backbone. PA is then transferred to the inner mitochondrial membrane to continue cardiolipin synthesis. Fourth, magnesium-dependent phosphatidate cytidylyltransferase catalyzes the conversion of PA into CDP-diacylglycerol. Fifth, CDP-diacylglycerol--glycerol-3-phosphate 3-phosphatidyltransferase synthesizes phosphatidylglycerophosphate (PGP). Sixth, phosphatidylglycerophosphatase and protein-tyrosine phosphatase dephosphorylates PGP to form phosphatidylglycerol (PG). Last, cardiolipin synthase catalyzes the synthesis of cardiolipin by transferring a phosphatidyl group from a second CDP-diacylglycerol to PG. It requires a divalent metal cation cofactor. Newly synthesized cardiolipins undergo remodeling, a process carried out by the enzyme tafazzin. A mutated tafazzin gene disrupts this post-synthetic remodeling and causes Barth syndrome (BTHS), an X-linked human disease (PMID: 16973164). BTHS patients seem to lack acyl specificity and consequently, many potential cardiolipin species can exist (PMID: 16226238).

Proteins
Phosphatidate cytidylyltransferase 2 (CDS2, O95674); Cardiolipin synthase (CRLS1, Q9UJA2); CDP-diacylglycerol--glycerol-3-phosphate 3-phosphatidyltransferase, mitochondrial (PGS1, Q32NB8); Glycerol-3-phosphate acyltransferase 1, mitochondrial (GPAM, Q9HCL2); Glycerol-3-phosphate dehydrogenase [NAD(+)], cytoplasmic (GPD1, P21695); Phosphatidylglycerophosphatase and protein-tyrosine phosphatase 1 (PTPMT1, Q8WUK0); 1-acyl-sn-glycerol-3-phosphate acyltransferase epsilon (AGPAT5, Q9NUQ2)

Metabolites
CDP-DG(a-21:0/i-24:0); CDP-DG(i-13:0/i-14:0); CL(i-13:0/i-14:0/a-21:0/i-24:0); Coenzyme A; Cytidine monophosphate; Cytidine triphosphate; Dihydroxyacetone phosphate; Glycerol 3-phosphate; Hydrogen Ion; Isotetradecanoyl-CoA; Isotridecanoyl-CoA; LPA(i-13:0/0:0); NAD; NADH; PA(i-13:0/i-14:0); PG(i-13:0/i-14:0); PGP(i-13:0/i-14:0); Phosphate; Pyrophosphate; Water

Reactions and transport
1. NADH + Dihydroxyacetone phosphate + Hydrogen Ion => NAD + Glycerol 3-phosphate; catalyst: Glycerol-3-phosphate dehydrogenase [NAD(+)], cytoplasmic (GPD1)
2. Isotridecanoyl-CoA + Glycerol 3-phosphate => Coenzyme A + LPA(i-13:0/0:0); catalyst: Glycerol-3-phosphate acyltransferase 1, mitochondrial (GPAM)
3. LPA(i-13:0/0:0) + Isotetradecanoyl-CoA => Coenzyme A + PA(i-13:0/i-14:0); catalyst: 1-acyl-sn-glycerol-3-phosphate acyltransferase epsilon (AGPAT5)
4. Cytidine triphosphate + PA(i-13:0/i-14:0) => CDP-DG(i-13:0/i-14:0) + Pyrophosphate; catalyst: Phosphatidate cytidylyltransferase 2 (CDS2); EC 2.7.7.41
5. CDP-DG(i-13:0/i-14:0) + Glycerol 3-phosphate => Cytidine monophosphate + PGP(i-13:0/i-14:0); catalyst: CDP-diacylglycerol--glycerol-3-phosphate 3-phosphatidyltransferase, mitochondrial (PGS1); EC 2.7.8.5
6. Water + PGP(i-13:0/i-14:0) => Phosphate + PG(i-13:0/i-14:0); catalyst: Phosphatidylglycerophosphatase and protein-tyrosine phosphatase 1 (PTPMT1)
7. CDP-DG(a-21:0/i-24:0) + PG(i-13:0/i-14:0) => Cytidine monophosphate + CL(i-13:0/i-14:0/a-21:0/i-24:0); catalyst: Cardiolipin synthase (CRLS1)

Linked pathways
Glycolysis via Dihydroxyacetone phosphate

References
PMID 16678169, PMID 21173190, PMID 22409430, PMID 18238778, PMID 16460752, PMID 24549054, PMID 7772607, PMID 14702039, PMID 17974005